One subsystem of BPE_RA12 (Devlin-Moyer/macaw), a genome-scale metabolic model of an organism or community that the file does not name: 5 reactions and 4 genes.

1. undecaprenyl-diphosphate phosphohydrolase, EC 3.6.1.27
   H2O + di-trans,poly-cis-Undecaprenyl diphosphate → Orthophosphate + di-trans,poly-cis-Undecaprenyl phosphate  (system)
   Genes: BP1904 or BP0835

2. UDPMurAc(oyl-L-Ala-D-gamma-Glu-L-Lys-D-Ala-D-Ala):undecaprenyl-phosphate phospho-N-acetylmuramoyl-pentapeptide-transferase, EC 2.7.8.13
   UDPMurNAc(oyl-L-Ala-D-gamma-Glu-L-Lys-D-Ala-D-Ala) + di-trans,poly-cis-Undecaprenyl phosphate ⇌ UMP + MurAc(oyl-L-Ala-D-gamma-Glu-L-Lys-D-Ala-D-Ala)-diphospho-undecaprenol  (system)
   Genes: BP3026

3. UDP-N-acetyl-D-glucosamine:N-acetyl-alpha-D-muramyl(oyl-L-Ala-gamma-D-Glu-L-Lys-D-Ala-D-Ala)-diphosphoundecaprenol 4-beta-N-acetylglucosaminlytransferase, EC 2.4.1.227
   UDP-N-acetyl-alpha-D-glucosamine + MurAc(oyl-L-Ala-D-gamma-Glu-L-Lys-D-Ala-D-Ala)-diphospho-undecaprenol ⇌ UDP + Undecaprenyl-diphospho-N-acetylmuramoyl-(N-acetylglucosamine)-L-alanyl-gamma-D-glutamyl-L-lysyl-D-alanyl-D-alanine  (system)
   Genes: BP3023

4. UDP-N-acetylmuramoyl-L-alanyl-gamma-D-glutamyl-meso-2,6-diaminopimeloyl-D-alanyl-D-alanine:undecaprenyl-phosphate phospho-N-acetylmuramoyl-pentapeptide-transferase, EC 2.7.8.13
   UDP-N-acetylmuramoyl-L-alanyl-D-glutamyl-6-carboxy-L-lysyl-D-alanyl-D-alanine + di-trans,poly-cis-Undecaprenyl phosphate → UMP + Undecaprenyl-diphospho-N-acetylmuramoyl-L-alanyl-D-glutamyl-meso-2,6-diaminopimeloyl-D-alanyl-D-alanine  (system)
   Genes: BP3026

5. UDP-N-acetyl-D-glucosamine:undecaprenyl-diphospho-N-acetylmuramoyl-L-alanyl-gamma-D-glutamyl-meso-2,6-diaminopimeloyl-D-alanyl-D-alanine 4-beta-N-acetylglucosaminlytransferase, EC 2.4.1.227
   UDP-N-acetyl-alpha-D-glucosamine + Undecaprenyl-diphospho-N-acetylmuramoyl-L-alanyl-D-glutamyl-meso-2,6-diaminopimeloyl-D-alanyl-D-alanine → UDP + Undecaprenyl-diphospho-N-acetylmuramoyl-(N-acetylglucosamine)-L-alanyl-D-glutamyl-meso-2,6-diaminopimeloyl-D-alanyl-D-alanine  (system)
   Genes: BP3023

Genes: BP3023, BP1904, BP0835, BP3026

Subsystem: Peptidoglycan biosynthesis